A KEGG organism pathway
Organism: Xylanimonas protaetiae (Prokaryotes > Bacteria > Actinomycetota > Xylanimonas)
Derived from the reference map by orthology, which does not show that the pathway is active here.

Reaction sequence 1 (genes listed for only part of it)
(1) Palmitoyl-CoA => trans-Hexadec-2-enoyl-CoA. Palmitoyl-CoA + FAD <=> trans-Hexadec-2-enoyl-CoA + FADH2 (R01279, EC 1.3.3.6). Catalysed by acyl-CoA oxidase: ET471_03980.
(2) trans-Hexadec-2-enoyl-CoA <=> (S)-3-Hydroxyhexadecanoyl-CoA. Reaction R04738. No gene is listed for this step.
(3) (S)-3-Hydroxyhexadecanoyl-CoA <=> 3-Oxopalmitoyl-CoA. Reaction R04737. No gene is listed for this step.
(4) 3-Oxopalmitoyl-CoA <=> Tetradecanoyl-CoA + Acetyl-CoA. Tetradecanoyl-CoA + Acetyl-CoA <=> CoA + 3-Oxopalmitoyl-CoA (R03991, EC 2.3.1.16). Catalysed by acetyl-CoA acyltransferase: ET471_15270.
(5) Tetradecanoyl-CoA => trans-Tetradec-2-enoyl-CoA. Tetradecanoyl-CoA + FAD <=> trans-Tetradec-2-enoyl-CoA + FADH2 (R03990, EC 1.3.3.6). Catalysed by acyl-CoA oxidase: ET471_03980.
(6) trans-Tetradec-2-enoyl-CoA <=> (S)-3-Hydroxytetradecanoyl-CoA. Reaction R04740. No gene is listed for this step.
(7) (S)-3-Hydroxytetradecanoyl-CoA <=> 3-Oxotetradecanoyl-CoA. Reaction R04739. No gene is listed for this step.
(8) 3-Oxotetradecanoyl-CoA <=> Lauroyl-CoA + Acetyl-CoA. Lauroyl-CoA + Acetyl-CoA <=> CoA + 3-Oxotetradecanoyl-CoA (R03858, EC 2.3.1.16). Catalysed by acetyl-CoA acyltransferase: ET471_15270.
(9) Lauroyl-CoA => 2-trans-Dodecenoyl-CoA. Lauroyl-CoA + FAD <=> 2-trans-Dodecenoyl-CoA + FADH2 (R03857, EC 1.3.3.6). Catalysed by acyl-CoA oxidase: ET471_03980.
(10) 2-trans-Dodecenoyl-CoA <=> (S)-3-Hydroxydodecanoyl-CoA. Reaction R04170. No gene is listed for this step.
(11) (S)-3-Hydroxydodecanoyl-CoA <=> 3-Oxododecanoyl-CoA. Reaction R04741. No gene is listed for this step.
(12) 3-Oxododecanoyl-CoA <=> Decanoyl-CoA + Acetyl-CoA. Decanoyl-CoA + Acetyl-CoA <=> CoA + 3-Oxododecanoyl-CoA (R04742, EC 2.3.1.16). Catalysed by acetyl-CoA acyltransferase: ET471_15270.
(13) Decanoyl-CoA => trans-Dec-2-enoyl-CoA. Decanoyl-CoA + FAD <=> trans-Dec-2-enoyl-CoA + FADH2 (R04754, EC 1.3.3.6). Catalysed by acyl-CoA oxidase: ET471_03980.
(14) trans-Dec-2-enoyl-CoA <=> (S)-Hydroxydecanoyl-CoA. Reaction R04744. No gene is listed for this step.
(15) (S)-Hydroxydecanoyl-CoA <=> 3-Oxodecanoyl-CoA. Reaction R04743. No gene is listed for this step.
(16) 3-Oxodecanoyl-CoA <=> Octanoyl-CoA + Acetyl-CoA. Octanoyl-CoA + Acetyl-CoA <=> CoA + 3-Oxodecanoyl-CoA (R03778, EC 2.3.1.16). Catalysed by acetyl-CoA acyltransferase: ET471_15270.
(17) Octanoyl-CoA => trans-Oct-2-enoyl-CoA. Octanoyl-CoA + FAD <=> trans-Oct-2-enoyl-CoA + FADH2 (R03777, EC 1.3.3.6). Catalysed by acyl-CoA oxidase: ET471_03980.
(18) trans-Oct-2-enoyl-CoA <=> (S)-3-Hydroxyoctanoyl-CoA. Reaction R04746. No gene is listed for this step.
(19) (S)-3-Hydroxyoctanoyl-CoA <=> 3-Oxooctanoyl-CoA. Reaction R04745. No gene is listed for this step.
(20) 3-Oxooctanoyl-CoA <=> Hexanoyl-CoA + Acetyl-CoA. Hexanoyl-CoA + Acetyl-CoA <=> CoA + 3-Oxooctanoyl-CoA (R04747, EC 2.3.1.16). Catalysed by acetyl-CoA acyltransferase: ET471_15270.
(21) Hexanoyl-CoA => trans-Hex-2-enoyl-CoA. Hexanoyl-CoA + FAD <=> trans-Hex-2-enoyl-CoA + FADH2 (R04751, EC 1.3.3.6). Catalysed by acyl-CoA oxidase: ET471_03980.
(22) trans-Hex-2-enoyl-CoA <=> (S)-Hydroxyhexanoyl-CoA. Reaction R04749. No gene is listed for this step.
(23) (S)-Hydroxyhexanoyl-CoA <=> 3-Oxohexanoyl-CoA. Reaction R04748. No gene is listed for this step.
(24) 3-Oxohexanoyl-CoA <=> Butanoyl-CoA + Acetyl-CoA. Acetyl-CoA + Butanoyl-CoA <=> CoA + 3-Oxohexanoyl-CoA (R01177, EC 2.3.1.16, 2.3.1.9). Catalysed by acetyl-CoA C-acetyltransferase: ET471_03990, ET471_13680; acetyl-CoA acyltransferase: ET471_15270.
(25) Butanoyl-CoA <=> Crotonoyl-CoA. Butanoyl-CoA + FAD <=> FADH2 + Crotonoyl-CoA (R01175, EC 1.3.3.6). Catalysed by acyl-CoA oxidase: ET471_03980.
(26) Crotonoyl-CoA <=> (S)-3-Hydroxybutanoyl-CoA. Reaction R03026. No gene is listed for this step.
(27) (S)-3-Hydroxybutanoyl-CoA <=> Acetoacetyl-CoA. Reaction R01975. No gene is listed for this step.
(28) Acetoacetyl-CoA <=> Acetyl-CoA. 2 Acetyl-CoA <=> CoA + Acetoacetyl-CoA (R00238, EC 2.3.1.16, 2.3.1.9). Catalysed by acetyl-CoA C-acetyltransferase: ET471_03990, ET471_13680; acetyl-CoA acyltransferase: ET471_15270.

Reaction sequence 2 (genes listed for only part of it)
(1) Acetyl-CoA => Malonyl-CoA. ATP + Acetyl-CoA + HCO3- <=> ADP + Orthophosphate + Malonyl-CoA (R00742, EC 6.4.1.2). Catalysed by acetyl-CoA/propionyl-CoA/long-chain acyl-CoA carboxylase, biotin carboxylase, biotin carboxyl carrier protein: ET471_10240.
(2) Malonyl-CoA => Malonyl-[acyl-carrier protein]. Malonyl-CoA + Acyl-carrier protein <=> CoA + Malonyl-[acyl-carrier protein] (R01626, EC 2.3.1.39). Catalysed by [acyl-carrier-protein] S-malonyltransferase: ET471_16465.
(3) From the substrate of step 1: Acetyl-CoA => Acetyl-[acyl-carrier protein]. Reaction R01624. No gene is listed for this step.
(4) Acetyl-[acyl-carrier protein] + Malonyl-[acyl-carrier protein] => Acetoacetyl-[acp]. Acetyl-[acyl-carrier protein] + Malonyl-[acyl-carrier protein] <=> Acetoacetyl-[acp] + CO2 + Acyl-carrier protein (R04355, EC 2.3.1.179). Catalysed by 3-oxoacyl-[acyl-carrier-protein] synthase II: ET471_16480.
Alternative to steps 3-4: Acetyl-CoA + Malonyl-[acyl-carrier protein] => Acetoacetyl-[acp]. Acetyl-CoA + Malonyl-[acyl-carrier protein] <=> Acetoacetyl-[acp] + CoA + CO2 (R10707, EC 2.3.1.180). Catalysed by 3-oxoacyl-[acyl-carrier-protein] synthase III: ET471_16470.

Further reactions
Acetoacetyl-[acp] => (3R)-3-Hydroxybutanoyl-[acyl-carrier protein]. (3R)-3-Hydroxybutanoyl-[acyl-carrier protein] + NADP+ <=> Acetoacetyl-[acp] + NADPH + H+ (R04533, EC 1.1.1.100). Catalysed by 3-oxoacyl-[acyl-carrier protein] reductase: ET471_03995, ET471_13675.
Butyryl-[acp] + Malonyl-[acyl-carrier protein] => 3-Oxohexanoyl-[acp]. Butyryl-[acp] + Malonyl-[acyl-carrier protein] <=> 3-Oxohexanoyl-[acp] + CO2 + Acyl-carrier protein (R04952, EC 2.3.1.179). Catalysed by 3-oxoacyl-[acyl-carrier-protein] synthase II: ET471_16480.
3-Oxohexanoyl-[acp] => (3R)-3-Hydroxyhexanoyl-[acyl-carrier protein]. (3R)-3-Hydroxyhexanoyl-[acyl-carrier protein] + NADP+ <=> 3-Oxohexanoyl-[acp] + NADPH + H+ (R04953, EC 1.1.1.100). Catalysed by 3-oxoacyl-[acyl-carrier protein] reductase: ET471_03995, ET471_13675.
Hexanoyl-[acp] + Malonyl-[acyl-carrier protein] => 3-Oxooctanoyl-[acp]. Hexanoyl-[acp] + Malonyl-[acyl-carrier protein] <=> 3-Oxooctanoyl-[acp] + CO2 + Acyl-carrier protein (R04957, EC 2.3.1.179). Catalysed by 3-oxoacyl-[acyl-carrier-protein] synthase II: ET471_16480.
3-Oxooctanoyl-[acp] => (3R)-3-Hydroxyoctanoyl-[acyl-carrier protein]. (3R)-3-Hydroxyoctanoyl-[acyl-carrier protein] + NADP+ <=> 3-Oxooctanoyl-[acp] + NADPH + H+ (R04536, EC 1.1.1.100). Catalysed by 3-oxoacyl-[acyl-carrier protein] reductase: ET471_03995, ET471_13675.
Octanoyl-[acp] + Malonyl-[acyl-carrier protein] => 3-Oxodecanoyl-[acp]. Octanoyl-[acp] + Malonyl-[acyl-carrier protein] <=> 3-Oxodecanoyl-[acp] + CO2 + Acyl-carrier protein (R04960, EC 2.3.1.179). Catalysed by 3-oxoacyl-[acyl-carrier-protein] synthase II: ET471_16480.
3-Oxodecanoyl-[acp] => (3R)-3-Hydroxydecanoyl-[acyl-carrier protein]. (3R)-3-Hydroxydecanoyl-[acyl-carrier protein] + NADP+ <=> 3-Oxodecanoyl-[acp] + NADPH (R04534, EC 1.1.1.100). Catalysed by 3-oxoacyl-[acyl-carrier protein] reductase: ET471_03995, ET471_13675.
Decanoyl-[acp] + Malonyl-[acyl-carrier protein] => 3-Oxododecanoyl-[acp]. Decanoyl-[acp] + Malonyl-[acyl-carrier protein] <=> 3-Oxododecanoyl-[acp] + CO2 + Acyl-carrier protein (R04963, EC 2.3.1.179). Catalysed by 3-oxoacyl-[acyl-carrier-protein] synthase II: ET471_16480.
3-Oxododecanoyl-[acp] => (3R)-3-Hydroxydodecanoyl-[acyl-carrier protein]. (3R)-3-Hydroxydodecanoyl-[acyl-carrier protein] + NADP+ <=> 3-Oxododecanoyl-[acp] + NADPH + H+ (R04964, EC 1.1.1.100). Catalysed by 3-oxoacyl-[acyl-carrier protein] reductase: ET471_03995, ET471_13675.
Dodecanoyl-[acyl-carrier protein] + Malonyl-[acyl-carrier protein] => 3-Oxotetradecanoyl-[acp]. Dodecanoyl-[acyl-carrier protein] + Malonyl-[acyl-carrier protein] <=> 3-Oxotetradecanoyl-[acp] + CO2 + Acyl-carrier protein (R04726, EC 2.3.1.179). Catalysed by 3-oxoacyl-[acyl-carrier-protein] synthase II: ET471_16480.
3-Oxotetradecanoyl-[acp] => (3R)-3-Hydroxytetradecanoyl-[acyl-carrier protein]. (3R)-3-Hydroxytetradecanoyl-[acyl-carrier protein] + NADP+ <=> 3-Oxotetradecanoyl-[acp] + NADPH + H+ (R04566, EC 1.1.1.100). Catalysed by 3-oxoacyl-[acyl-carrier protein] reductase: ET471_03995, ET471_13675.
Tetradecanoyl-[acp] + Malonyl-[acyl-carrier protein] => 3-Oxohexadecanoyl-[acp]. Tetradecanoyl-[acp] + Malonyl-[acyl-carrier protein] <=> 3-Oxohexadecanoyl-[acp] + CO2 + Acyl-carrier protein (R04968, EC 2.3.1.179). Catalysed by 3-oxoacyl-[acyl-carrier-protein] synthase II: ET471_16480.
3-Oxohexadecanoyl-[acp] => (3R)-3-Hydroxypalmitoyl-[acyl-carrier protein]. (3R)-3-Hydroxypalmitoyl-[acyl-carrier protein] + NADP+ <=> 3-Oxohexadecanoyl-[acp] + NADPH + H+ (R04543, EC 1.1.1.100). Catalysed by 3-oxoacyl-[acyl-carrier protein] reductase: ET471_03995, ET471_13675.
(6Z,9Z,12Z,15Z,18Z,21Z)-Tetracosahexaenoyl-CoA => (2E,6Z,9Z,12Z,15Z,18Z,21Z)-Tetracosaheptaenoyl-CoA. (6Z,9Z,12Z,15Z,18Z,21Z)-Tetracosahexaenoyl-CoA + Oxygen <=> (2E,6Z,9Z,12Z,15Z,18Z,21Z)-Tetracosaheptaenoyl-CoA + Hydrogen peroxide (R07934, EC 1.3.3.6). Catalysed by acyl-CoA oxidase: ET471_03980.
(6Z,9Z,12Z,15Z,18Z)-Tetracosapentaenoyl-CoA => (2E,6Z,9Z,12Z,15Z,18Z)-Tetracosahexaenoyl-CoA. (6Z,9Z,12Z,15Z,18Z)-Tetracosapentaenoyl-CoA + Oxygen <=> (2E,6Z,9Z,12Z,15Z,18Z)-Tetracosahexaenoyl-CoA + Hydrogen peroxide (R07950, EC 1.3.3.6). Catalysed by acyl-CoA oxidase: ET471_03980.
Hexadecanoic acid => Palmitoyl-CoA. ATP + Hexadecanoic acid + CoA <=> AMP + Palmitoyl-CoA + Diphosphate (R01280, EC 6.2.1.3). Catalysed by long-chain-fatty-acid---CoA ligase: ET471_05940, ET471_11070, ET471_15640, ET471_15790.
Hexadecanoyl-[acp] => 3-Oxostearoyl-[acp]. Hexadecanoyl-[acp] + Malonyl-[acyl-carrier protein] <=> 3-Oxostearoyl-[acp] + Acyl-carrier protein + CO2 (R07762, EC 2.3.1.179). Catalysed by 3-oxoacyl-[acyl-carrier-protein] synthase II: ET471_16480.
3-Oxostearoyl-[acp] => (3R)-3-Hydroxyoctadecanoyl-[acyl-carrier protein]. 3-Oxostearoyl-[acp] + NADPH + H+ <=> (3R)-3-Hydroxyoctadecanoyl-[acyl-carrier protein] + NADP+ (R07763, EC 1.1.1.100). Catalysed by 3-oxoacyl-[acyl-carrier protein] reductase: ET471_03995, ET471_13675.

This pathway is Fatty acid metabolism - Xylanimonas protaetiae.
KEGG pathway xya01212
Class: Pathway map

Modules complete in this genome
beta-Oxidation, acyl-CoA synthesis (M00086)
